Pathway: Sulfur cycle - Mycobacterium stomatepiae
KEGG pathway msto01320
Organism: Mycobacterium stomatepiae (Prokaryotes > Bacteria > Actinomycetota > Mycobacterium)
The steps and any description are KEGG's general ones. This genome's genes are matched to them by orthology.
Class: Pathway map

Assimilatory sulfate reduction, sulfate => H2S (module M00176, complete in this genome):
1) Sulfate => Adenylyl sulfate. ATP + Sulfate <=> Diphosphate + Adenylyl sulfate (R00529, EC 2.7.7.4). Catalysed by bifunctional enzyme CysN/CysC: MSTO_52340, cysNC (MSTO_53780); sulfate adenylyltransferase subunit 2: MSTO_52350, cysD (MSTO_53770).
2) Adenylyl sulfate => 3'-Phosphoadenylyl sulfate. ATP + Adenylyl sulfate <=> ADP + 3'-Phosphoadenylyl sulfate (R00509, EC 2.7.1.25). Catalysed by bifunctional enzyme CysN/CysC: MSTO_52340, cysNC.
3) 3'-Phosphoadenylyl sulfate => Sulfite. Thioredoxin + 3'-Phosphoadenylyl sulfate <=> Thioredoxin disulfide + Sulfite + Adenosine 3',5'-bisphosphate (R02021, EC 1.8.4.8). Catalysed by phosphoadenosine phosphosulfate reductase: cysH (MSTO_57280).
4) Sulfite => Hydrogen sulfide. Hydrogen sulfide + 3 NADP+ + 3 H2O <=> Sulfite + 3 NADPH + 3 H+ (R00858, EC 1.8.1.2). Catalysed by sulfite reductase (NADPH) flavoprotein alpha-component: MSTO_45610, MSTO_58160, MSTO_58170. Alternatively: Hydrogen sulfide + 6 Oxidized ferredoxin + 3 H2O <=> Sulfite + 6 Reduced ferredoxin + 6 H+ (R00859, EC 1.8.7.1). Catalysed by sulfite reductase (ferredoxin): sir (MSTO_57290).

Further reactions:
* Hydrogen sulfide => L-Cysteine. O-Acetyl-L-serine + Hydrogen sulfide <=> L-Cysteine + Acetate (R00897, EC 2.5.1.47). Catalysed by cysteine synthase: MSTO_43420, cysK (MSTO_57950).

Modules complete in this genome:
* Cysteine biosynthesis, serine => cysteine (M00021)
* Assimilatory sulfate reduction, sulfate => H2S (M00176)
